blankName (kaist-sbml/BtaSBML2964): Beta oxidation of even-chain fatty acids (peroxisomal)
Organism: Homo sapiens
50 reactions and 16 genes.

reaction | equation | compartment | EC | gene rule | PMID
MAR03053 | 12,15,18,21-tetracosatetraenoyl-CoA + 11 CoA + 11 H2O + 11 NAD+ + 7 O2 → 12 acetyl-CoA + 11 H+ + 7 H2O2 + 11 NADH | peroxisome | - | - | -
MAR03054 | (9Z,12Z,15Z,18Z,21Z)-tetracosapentaenoyl-CoA + 11 CoA + 11 H2O + 11 NAD+ + 6 O2 → 12 acetyl-CoA + 11 H+ + 6 H2O2 + 11 NADH | peroxisome | - | - | -
MAR03055 | (9Z,12Z,15Z,18Z)-tetracosatetraenoyl-CoA + 11 CoA + 11 H2O + 11 NAD+ + 11 O2 → 12 acetyl-CoA + 3 H+ + 11 H2O2 + 11 NADH | peroxisome | - | - | -
MAR03057 | hexacosanoyl-CoA + O2 → (2E)-hexacosenoyl-CoA + H2O2 | peroxisome | 1.3.3.6 | ACOX3 or ACOX1 | 7876265, 17458872
MAR03058 | (2E)-hexacosenoyl-CoA + H2O → 3-hydroxyhexacosanoyl-CoA | peroxisome | 4.2.1.17 | HADHA and EHHADH and ECI1 and ECI2 | 16385454, 8902629, 9089413
MAR03059 | 3-hydroxyhexacosanoyl-CoA + NAD+ → 3-oxohexacosanoyl-CoA + H+ + NADH | peroxisome | 1.1.1.35, 1.1.1.211 | ACAA1 and EHHADH and HSD17B4 | 16385454, 8902629, 9089413
MAR03060 | 3-oxohexacosanoyl-CoA + CoA → acetyl-CoA + tetracosanoyl-CoA | peroxisome | 2.3.1.16 | ACAA1 and MYO5B | 1679347
MAR03062 | O2 + tetracosanoyl-CoA → (2E)-tetracosenoyl-CoA + H2O2 | peroxisome | 1.3.3.6 | ACOX3 or ACOX1 | -
MAR03063 | (2E)-tetracosenoyl-CoA + H2O → 3-hydroxytetracosanoyl-CoA | peroxisome | 4.2.1.17 | HADHA and EHHADH and ECI1 and ECI2 | -
MAR03064 | 3-hydroxytetracosanoyl-CoA + NAD+ → 3-oxotetracosanoyl-CoA + H+ + NADH | peroxisome | 1.1.1.35, 1.1.1.211 | ACAA1 and EHHADH and HSD17B4 | -
MAR03065 | 3-oxotetracosanoyl-CoA + CoA → acetyl-CoA + docosanoyl-CoA | peroxisome | 2.3.1.16 | ACAA1 and MYO5B | -
MAR03066 | docosanoyl-CoA + O2 → (2E)-docosenoyl-CoA + H2O2 | peroxisome | 1.3.3.6 | ACOX3 or ACOX1 | -
MAR03067 | (2E)-docosenoyl-CoA + H2O → 3-hydroxydocosanoyl-CoA | peroxisome | 4.2.1.17 | HADHA and EHHADH and ECI1 and ECI2 | -
MAR03068 | 3-hydroxydocosanoyl-CoA + NAD+ → 3-oxodocosanoyl-CoA + H+ + NADH | peroxisome | 1.1.1.35, 1.1.1.211 | ACAA1 and EHHADH and HSD17B4 | -
MAR03069 | 3-oxodocosanoyl-CoA + CoA → acetyl-CoA + eicosanoyl-CoA | peroxisome | 2.3.1.16 | ACAA1 and MYO5B | -
MAR03070 | eicosanoyl-CoA + O2 → (2E)-eicosenoyl-CoA + H2O2 | peroxisome | 1.3.3.6 | ACOX3 or ACOX1 | -
MAR03071 | (2E)-eicosenoyl-CoA + H2O → 3-hydroxyeicosanoyl-CoA | peroxisome | 4.2.1.17 | HADHA and EHHADH and ECI1 and ECI2 | -
MAR03072 | 3-hydroxyeicosanoyl-CoA + NAD+ → 3-oxoeicosanoyl-CoA + H+ + NADH | peroxisome | 1.1.1.35, 1.1.1.211 | ACAA1 and EHHADH and HSD17B4 | -
MAR03073 | 3-oxoeicosanoyl-CoA + CoA → acetyl-CoA + stearoyl-CoA | peroxisome | 2.3.1.16 | ACAA1 and MYO5B | -
MAR03074 | O2 + stearoyl-CoA → (2E)-octadecenoyl-CoA + H2O2 | peroxisome | 1.3.3.6 | ACOX3 or ACOX1 | -
MAR03075 | (2E)-octadecenoyl-CoA + H2O → 3-hydroxyoctadecanoyl-CoA | peroxisome | 4.2.1.17 | (HADHA and EHHADH and ECI1 and ECI2) or HACD4 or HACD3 or HACD2 | -
MAR03076 | 3-hydroxyoctadecanoyl-CoA + NAD+ → 3-oxooctadecanoyl-CoA + H+ + NADH | peroxisome | 1.1.1.35, 1.1.1.211 | ACAA1 and EHHADH and HSD17B4 | -
MAR03077 | 3-oxooctadecanoyl-CoA + CoA → acetyl-CoA + palmitoyl-CoA | peroxisome | 2.3.1.16 | ACAA1 and MYO5B | -
MAR03078 | O2 + palmitoyl-CoA → (2E)-hexadecenoyl-CoA + H2O2 | peroxisome | 1.3.3.6 | ACOX3 or ACOX1 | 17603022, 6240978, 7876265
(S)-3-Hydroxyhexadecanoyl-CoA hydro-lyase | (2E)-hexadecenoyl-CoA + H2O → (S)-3-hydroxyhexadecanoyl-CoA | peroxisome | 4.2.1.17 | (HADHA and EHHADH and ECI1 and ECI2) or ECHS1 | 8012501, 8188243
(S)-3-Hydroxyhexadecanoyl-CoA:NAD+ oxidoreductase | (S)-3-hydroxyhexadecanoyl-CoA + NAD+ → 3-oxopalmitoyl-CoA + H+ + NADH | peroxisome | 1.1.1.35, 1.1.1.211 | ACAA1 and EHHADH and HSD17B4 | 10231530, 10329704, 1550553, 1651711, 7150615, 8188243, 8687463, 9553139
myristoyl-CoA:acetylCoA C-myristoyltransferase | 3-oxopalmitoyl-CoA + CoA → acetyl-CoA + myristoyl-CoA | peroxisome | 2.3.1.16 | (ACAA1 and MYO5B) or ACAA2 | 10706581, 1121274, 1679347, 3194209, 6378901, 8241273
MAR03082 | myristoyl-CoA + O2 → (2E)-tetradecenoyl-CoA + H2O2 | peroxisome | 1.3.3.6 | ACOX3 or ACOX1 | 17603022, 6240978, 7876265
(S)-3-Hydroxytetradecanoyl-CoA hydro-lyase | (2E)-tetradecenoyl-CoA + H2O → (S)-3-hydroxytetradecanoyl-CoA | peroxisome | 4.2.1.17 | (HADHA and EHHADH and ECI1 and ECI2) or ECHS1 | 8012501, 8188243
(S)-3-Hydroxytetradecanoyl-CoA:NAD+ oxidoreductase | (S)-3-hydroxytetradecanoyl-CoA + NAD+ → 3-oxotetradecanoyl-CoA + H+ + NADH | peroxisome | 1.1.1.35, 1.1.1.211 | ACAA1 and EHHADH and HSD17B4 | 10231530, 10329704, 1550553, 1651711, 7150615, 8188243, 8687463, 9553139
Lauroyl-CoA:acetyl-CoA C-acyltransferase | 3-oxotetradecanoyl-CoA + CoA → acetyl-CoA + lauroyl-CoA | peroxisome | 2.3.1.16 | (ACAA1 and MYO5B) or ACAA2 | 1121274, 1679347, 3194209, 6378901, 8241273
MAR03086 | lauroyl-CoA + O2 → (2E)-dodecenoyl-CoA + H2O2 | peroxisome | 1.3.3.6 | ACOX3 or ACOX1 | 17603022, 6240978, 7876265
(S)-3-Hydroxydodecanoyl-CoA hydro-lyase | (2E)-dodecenoyl-CoA + H2O → (S)-3-hydroxydodecanoyl-CoA | peroxisome | 4.2.1.17 | (HADHA and EHHADH and ECI1 and ECI2) or ECHS1 | 8012501, 8188243
(S)-3-hydroxydodecanoyl-CoA:NAD+ oxidoreductase | (S)-3-hydroxydodecanoyl-CoA + NAD+ → 3-oxododecanoyl-CoA + H+ + NADH | peroxisome | 1.1.1.35, 1.1.1.211 | ACAA1 and EHHADH and HSD17B4 | 10231530, 10329704, 1550553, 1651711, 7150615, 8188243, 8687463, 9553139
Decanoyl-CoA:acetyl-CoA C-acyltransferase | 3-oxododecanoyl-CoA + CoA → acetyl-CoA + decanoyl-CoA | peroxisome | 2.3.1.16 | (ACAA1 and MYO5B) or ACAA2 | 1121274, 1679347, 3194209, 6378901, 8241273
MAR03090 | decanoyl-CoA + O2 → (2E)-decenoyl-CoA + H2O2 | peroxisome | 1.3.3.6 | ACOX3 or ACOX1 | 17603022, 6240978, 7876265
(S)-Hydroxydecanoyl-CoA hydro-lyase | (2E)-decenoyl-CoA + H2O → (S)-hydroxydecanoyl-CoA | peroxisome | 4.2.1.17 | (HADHA and EHHADH and ECI1 and ECI2) or ECHS1 | 8012501, 8188243
(S)-hydroxydecanoyl-CoA:NAD+ oxidoreductase | (S)-hydroxydecanoyl-CoA + NAD+ → 3-oxodecanoyl-CoA + H+ + NADH | peroxisome | 1.1.1.35, 1.1.1.211 | ACAA1 and EHHADH and HSD17B4 | 10231530, 10329704, 1550553, 1651711, 7150615, 8188243, 8687463, 9553139
Octanoyl-CoA:acetyl-CoA C-acyltransferase | 3-oxodecanoyl-CoA + CoA → acetyl-CoA + octanoyl-CoA | peroxisome | 2.3.1.16 | (ACAA1 and MYO5B) or ACAA2 | 1121274, 1679347, 3194209, 6378901, 8241273
MAR03094 | O2 + octanoyl-CoA → (2E)-octenoyl-CoA + H2O2 | peroxisome | 1.3.3.6 | ACOX3 or ACOX1 | 13295225, 3597357
(S)-Hydroxyoctanoyl-CoA hydro-lyase | (2E)-octenoyl-CoA + H2O → (S)-hydroxyoctanoyl-CoA | peroxisome | 4.2.1.17 | (HADHA and EHHADH and ECI1 and ECI2) or ECHS1 | 8012501, 8188243, 13295248
(S)-hydroxyoctanoyl-CoA:NAD+ oxidoreductase | (S)-hydroxyoctanoyl-CoA + NAD+ → 3-oxooctanoyl-CoA + H+ + NADH | peroxisome | 1.1.1.35, 1.1.1.211 | ACAA1 and EHHADH and HSD17B4 | 10231530, 10329704, 1550553, 1651711, 7150615, 8188243, 8687463, 9553139, 8687463
Hexanoyl-CoA:acetyl-CoA C-acyltransferase | 3-oxooctanoyl-CoA + CoA → acetyl-CoA + hexanoyl-CoA | peroxisome | 2.3.1.16 | (ACAA1 and MYO5B) or ACAA2 | 1121274, 1679347, 3194209, 6378901, 8241273, 1550553
MAR03098 | hexanoyl-CoA + O2 → (2E)-hexenoyl-CoA + H2O2 | peroxisome | 1.3.3.6 | ACOX3 or ACOX1 | 13295225, 3597357
(S)-Hydroxyhexanoyl-CoA hydro-lyase | (2E)-hexenoyl-CoA + H2O → (S)-hydroxyhexanoyl-CoA | peroxisome | 4.2.1.17 | (HADHA and EHHADH and ECI1 and ECI2) or ECHS1 | 8012501, 8188243
(S)-hydroxyhexanoyl-CoA:NAD+ oxidoreductase | (S)-hydroxyhexanoyl-CoA + NAD+ → 3-oxohexanoyl-CoA + H+ + NADH | peroxisome | 1.1.1.35, 1.1.1.211 | ACAA1 and EHHADH and HSD17B4 | 10231530, 10329704, 1550553, 1651711, 7150615, 8188243, 8687463, 9553139, 8687463
butanoyl-CoA:acetyl-CoA C-butanoyltransferase | 3-oxohexanoyl-CoA + CoA → acetyl-CoA + butyryl-CoA | peroxisome | 2.3.1.16 | (ACAA1 and MYO5B) or ACAA2 or ACAT1 or ACAT2 | 10806397, 1121274, 1679347, 1735445, 1979337, 2048733, 3194209, 6378901, 8241273, 1550553
MAR03102 | butyryl-CoA + O2 → crotonyl-CoA + H2O2 | peroxisome | 1.3.3.6 | ACOX3 or ACOX1 | 13295225, 3597357
(S)-3-hydroxybutanoyl-CoA hydro-lyase | crotonyl-CoA + H2O → (S)-3-hydroxybutyryl-CoA | peroxisome | 4.2.1.17 | (HADHA and EHHADH and ECI1 and ECI2) or ECHS1 | 1735445, 8012501, 8188243, 13295248
(S)-3-Hydroxybutanoyl-CoA:NAD+ oxidoreductase | (S)-3-hydroxybutyryl-CoA + NAD+ → acetoacetyl-CoA + H+ + NADH | peroxisome | 1.1.1.35, 1.1.1.211 | ACAA1 and EHHADH and HSD17B4 | 10231530, 10329704, 1651711, 1735445, 6773478, 7150615, 8188243, 8687463, 9553139, 8687463, 10231530